GCA_000011065.1 (dienerlab/2026_strain_course): trehalose degradation I (low osmolarity)
Organism: an organism or community that the file does not name
37 reactions and 1 gene.

reaction | equation | compartment | EC | gene rule | PMID
rxn00216_c0: ATP:D-glucose 6-phosphotransferase | D-Glucose + ATP → H+ + ADP + D-glucose-6-phosphate | cytosol | 2.7.1.1, 2.7.1.2 | AE015928_1_2548 | -
rxn00518_c0: ITP:D-glucose 6-phosphotransferase | D-Glucose + ITP → H+ + D-glucose-6-phosphate + IDP | cytosol | 2.7.1.1, 2.7.1.2 | AE015928_1_2548 | -
rxn00547_c0: ATP:D-fructose 6-phosphotransferase | ATP + D-Fructose → H+ + ADP + D-fructose-6-phosphate | cytosol | 2.7.1.1, 2.7.1.2 | AE015928_1_2548 | -
rxn00635_c0: ITP:D-fructose 6-phosphotransferase | D-Fructose + ITP → H+ + IDP + D-fructose-6-phosphate | cytosol | 2.7.1.1, 2.7.1.2 | AE015928_1_2548 | -
rxn00841_c0: dATP:D-glucose 6-phosphotransferase | D-Glucose + dATP → H+ + D-glucose-6-phosphate + dADP | cytosol | 2.7.1.1, 2.7.1.2 | AE015928_1_2548 | -
rxn00842_c0: dATP:D-fructose 6-phosphotransferase | D-Fructose + dATP → H+ + D-fructose-6-phosphate + dADP | cytosol | 2.7.1.1, 2.7.1.2 | AE015928_1_2548 | -
rxn00975_c0: ATP:D-mannose 6-phosphotransferase | ATP + D-Mannose → H+ + ADP + D-mannose-6-phosphate | cytosol | 2.7.1.1, 2.7.1.2 | AE015928_1_2548 | -
rxn00976_c0: ITP:D-mannose 6-phosphotransferase | ITP + D-Mannose → H+ + IDP + D-mannose-6-phosphate | cytosol | 2.7.1.1, 2.7.1.2 | AE015928_1_2548 | -
rxn00978_c0: dATP:D-mannose 6-phosphotransferase | dATP + D-Mannose → H+ + dADP + D-mannose-6-phosphate | cytosol | 2.7.1.1, 2.7.1.2 | AE015928_1_2548 | -
rxn01169_c0: ATP:beta-D-glucose 6-phosphotransferase | beta-D-Glucose + ATP → H+ + ADP + beta-D-Glucose 6-phosphate | cytosol | 2.7.1.1, 2.7.1.2 | AE015928_1_2548 | -
rxn01439_c0: ATP:D-glucosamine 6-phosphotransferase | ATP + GLUM → H+ + ADP + D-Glucosamine phosphate | cytosol | 2.7.1.1, 2.7.1.2 | AE015928_1_2548 | -
rxn01442_c0: ITP:D-glucosamine 6-phosphotransferase | ITP + GLUM → H+ + IDP + D-Glucosamine phosphate | cytosol | 2.7.1.1, 2.7.1.2 | AE015928_1_2548 | -
rxn01443_c0: dATP:D-glucosamine 6-phosphotransferase | dATP + GLUM → H+ + D-Glucosamine phosphate + dADP | cytosol | 2.7.1.1, 2.7.1.2 | AE015928_1_2548 | -
rxn02042_c0: ATP:D-hexose 6-phosphotransferase | ATP + D-Hexose → ADP + D-Hexose 6-phosphate | cytosol | 2.7.1.1, 2.7.1.2 | AE015928_1_2548 | -
rxn02043_c0: ITP:D-hexose 6-phosphotransferase | ITP + D-Hexose → IDP + D-Hexose 6-phosphate | cytosol | 2.7.1.1, 2.7.1.2 | AE015928_1_2548 | -
rxn02044_c0: dATP:D-hexose 6-phosphotransferase | dATP + D-Hexose → dADP + D-Hexose 6-phosphate | cytosol | 2.7.1.1, 2.7.1.2 | AE015928_1_2548 | -
rxn02057_c0: ATP:D-hexose 6-phosphotransferase | ATP + Sorbitol → H+ + ADP + Sorbitol 6-phosphate | cytosol | 2.7.1.1, 2.7.1.2 | AE015928_1_2548 | -
rxn02059_c0: ITP:D-hexose 6-phosphotransferase | ITP + Sorbitol → H+ + IDP + Sorbitol 6-phosphate | cytosol | 2.7.1.1, 2.7.1.2 | AE015928_1_2548 | -
rxn02060_c0: dATP:D-hexose 6-phosphotransferase | dATP + Sorbitol → H+ + dADP + Sorbitol 6-phosphate | cytosol | 2.7.1.1, 2.7.1.2 | AE015928_1_2548 | -
rxn15058_c0: ITP:D-glucose 6-phosphotransferase | ITP + ALPHA-D-GLUCOSE → H+ + IDP + 6-O-phosphonato-alpha-D-glucopyranose | cytosol | 2.7.1.1, 2.7.1.2 | AE015928_1_2548 | -
rxn15059_c0: ITP:D-glucose 6-phosphotransferase | beta-D-Glucose + ITP → H+ + IDP + beta-D-Glucose 6-phosphate | cytosol | 2.7.1.1, 2.7.1.2 | AE015928_1_2548 | -
rxn15081_c0: ATP:D-fructose 6-phosphotransferase | ATP + D-Fructose → H+ + ADP + 6-O-phosphonato-beta-D-fructofuranose | cytosol | 2.7.1.1, 2.7.1.2 | AE015928_1_2548 | -
rxn15084_c0: ITP:D-fructose 6-phosphotransferase | D-Fructose + ITP → H+ + IDP + 6-O-phosphonato-beta-D-fructofuranose | cytosol | 2.7.1.1, 2.7.1.2 | AE015928_1_2548 | -
rxn15148_c0: dATP:D-glucose 6-phosphotransferase | dATP + ALPHA-D-GLUCOSE → H+ + dADP + 6-O-phosphonato-alpha-D-glucopyranose | cytosol | 2.7.1.1, 2.7.1.2 | AE015928_1_2548 | -
rxn15149_c0: dATP:D-glucose 6-phosphotransferase | beta-D-Glucose + dATP → H+ + dADP + beta-D-Glucose 6-phosphate | cytosol | 2.7.1.1, 2.7.1.2 | AE015928_1_2548 | -
rxn15150_c0: dATP:D-fructose 6-phosphotransferase | D-Fructose + dATP → H+ + dADP + 6-O-phosphonato-beta-D-fructofuranose | cytosol | 2.7.1.1, 2.7.1.2 | AE015928_1_2548 | -
rxn15173_c0: ATP:D-mannose 6-phosphotransferase | ATP + ALPHA-D-MANNOSE → H+ + ADP + D-mannose-6-phosphate | cytosol | 2.7.1.1, 2.7.1.2 | AE015928_1_2548 | -
rxn15174_c0: ATP:D-mannose 6-phosphotransferase | ATP + beta-D-Mannose → H+ + ADP + D-mannose-6-phosphate | cytosol | 2.7.1.1, 2.7.1.2 | AE015928_1_2548 | -
rxn15175_c0: ITP:D-mannose 6-phosphotransferase | ITP + ALPHA-D-MANNOSE → H+ + IDP + D-mannose-6-phosphate | cytosol | 2.7.1.1, 2.7.1.2 | AE015928_1_2548 | -
rxn15176_c0: ITP:D-mannose 6-phosphotransferase | ITP + beta-D-Mannose → H+ + IDP + D-mannose-6-phosphate | cytosol | 2.7.1.1, 2.7.1.2 | AE015928_1_2548 | -
rxn15180_c0: dATP:D-mannose 6-phosphotransferase | dATP + ALPHA-D-MANNOSE → H+ + dADP + D-mannose-6-phosphate | cytosol | 2.7.1.1, 2.7.1.2 | AE015928_1_2548 | -
rxn15181_c0: dATP:D-mannose 6-phosphotransferase | dATP + beta-D-Mannose → H+ + dADP + D-mannose-6-phosphate | cytosol | 2.7.1.1, 2.7.1.2 | AE015928_1_2548 | -
rxn15249_c0: ATP:alpha-D-glucose 6-phosphotransferase | ATP + ALPHA-D-GLUCOSE → H+ + ADP + 6-O-phosphonato-alpha-D-glucopyranose | cytosol | 2.7.1.1, 2.7.1.2 | AE015928_1_2548 | -
rxn15284_c0: ATP:D-glucosamine 6-phosphotransferase | ATP + beta-D-Glucosamine → H+ + ADP + D-Glucosamine phosphate | cytosol | 2.7.1.1, 2.7.1.2 | AE015928_1_2548 | -
rxn15287_c0: ITP:D-glucosamine 6-phosphotransferase | ITP + beta-D-Glucosamine → H+ + IDP + D-Glucosamine phosphate | cytosol | 2.7.1.1, 2.7.1.2 | AE015928_1_2548 | -
rxn15288_c0: dATP:D-glucosamine 6-phosphotransferase | dATP + beta-D-Glucosamine → H+ + D-Glucosamine phosphate + dADP | cytosol | 2.7.1.1, 2.7.1.2 | AE015928_1_2548 | -
rxn15435_c0: ATP:D-fructose 6-phosphotransferase | ATP + FRUCTOSE → H+ + ADP + 6-O-phosphonato-beta-D-fructofuranose | cytosol | 2.7.1.1, 2.7.1.2 | AE015928_1_2548 | -